Terrisporobacter.1_gf (freiburgermsu/MSCommunity): Glyoxylate and dicarboxylate metabolism
Organism: an organism or community that the file does not name
7 reactions and 5 genes.
The model file names no subsystems; reactions are grouped by the subsystem or pathway that their identifiers have in BiGG, VMH, KEGG or MetaCyc, so a group may be only a fragment of its pathway.

- (R)-3-Hydroxybutanoyl-CoA ⇌ H2O + Crotonyl-CoA in the cytosol. (3R)-3-Hydroxybutanoyl-CoA hydro-lyase (EC 4.2.1.55), encoded by a039c1ac15b3f4bc5cf1db8a5f1cc0fd_3121.
- NAD + Glycerate ⇌ NADH + H+ + Tartronate semialdehyde in the cytosol. (R)-Glycerate:NAD+ oxidoreductase (EC 1.1.1.60), encoded by a039c1ac15b3f4bc5cf1db8a5f1cc0fd_5294.
- NADP + Glycerate ⇌ NADPH + H+ + Tartronate semialdehyde in the cytosol. (R)-Glycerate:NADP+ oxidoreductase (EC 1.1.1.60), encoded by a039c1ac15b3f4bc5cf1db8a5f1cc0fd_5294.
- 2 H2O2 → 2 H2O + O2 in the cytosol. hydrogen-peroxide:hydrogen-peroxide oxidoreductase (EC 1.11.1.21, 1.11.1.6), encoded by a039c1ac15b3f4bc5cf1db8a5f1cc0fd_2495.
- H2O + 2-Phosphoglycolate → Phosphate + Glycolate in the cytosol. 2-Phosphoglycolate phosphohydrolase (EC 3.1.3.18), encoded by a039c1ac15b3f4bc5cf1db8a5f1cc0fd_1453.
- O2 + Glycolate → H2O2 + Glyoxalate in the cytosol. Glycolate:oxygen 2-oxidoreductase (EC 1.1.3.15), encoded by a039c1ac15b3f4bc5cf1db8a5f1cc0fd_2572.
- Isocitrate → Succinate + Glyoxalate in the cytosol. isocitrate glyoxylate-lyase (succinate-forming) (EC 4.1.3.1), no gene assigned.